GCF_964242285.1 (pascalaldo/bigg_models_data): Galactose metabolism
Organism: an organism or community that the file does not name
4 reactions and 5 genes.
The model file names no subsystems; reactions are grouped by the subsystem or pathway that their identifiers have in BiGG, VMH, KEGG or MetaCyc, so a group may be only a fragment of its pathway.

1. Galactose-6-phosphate isomerase (GAL6PI)
   D-Galactose 6-phosphate <-> D-Tagatose 6-phosphate  (cytosol)
   Genes: CLOINNGCF_964242285_07925 and CLOINNGCF_964242285_20470

2. CT6PT
   CTP + D-Tagatose 6-phosphate -> CDP + H+ + D-Tagatose 1,6-biphosphate  (cytosol)
   Genes: CLOINNGCF_964242285_10715

3. UT6PT
   D-Tagatose 6-phosphate + UTP -> H+ + D-Tagatose 1,6-biphosphate + UDP  (cytosol)
   Genes: CLOINNGCF_964242285_10715

4. Aldose 1-epimerase (galactose) (GALM2), EC 5.1.3.3
   Beta D-Galactose -> D-Galactose  (cytosol)
   Genes: CLOINNGCF_964242285_13275 or CLOINNGCF_964242285_17105